One subsystem of AGORA2 Helicobacter pylori HP250BFii, a genome-scale metabolic model of Helicobacter pylori HP250BFii, version 2.01: 8 reactions and 4 genes.
Reactions are grouped by the subsystem they have in other AGORA2 strains.

reaction | equation | compartment | EC | gene rule | PMID
acetyl-CoA C-acyltransferase (butanoyl-CoA) (r) | Acetyl-CoA + Butanoyl-CoA <=> 3-Oxohexanoyl-CoA + Coenzyme A | cytoplasm | 2.3.1.16 | HMPREF1444_RS05320 or HMPREF1444_RS05320 | -
acetyl-CoA C-acyltransferase (hexanoyl-CoA) (r) | Acetyl-CoA + Hexanoyl-CoA (n-C6:0CoA) <=> 3-Oxooctanoyl-CoA + Coenzyme A | cytoplasm | 2.3.1.16 | HMPREF1444_RS05320 | -
acetyl-CoA C-acyltransferase (octanoyl-CoA) (r) | Acetyl-CoA + Octanoyl-CoA (n-C8:0CoA) <=> 3-Oxodecanoyl-CoA + Coenzyme A | cytoplasm | 2.3.1.16 | HMPREF1444_RS05320 | -
acetyl-CoA C-acyltransferase (decanoyl-CoA) (r) | Acetyl-CoA + Decanoyl-CoA (n-C10:0CoA) <=> 3-Oxododecanoyl-CoA + Coenzyme A | cytoplasm | 2.3.1.16 | HMPREF1444_RS05320 | -
acetyl-CoA C-acyltransferase (dodecanoyl-CoA) (r) | Acetyl-CoA + Dodecanoyl-CoA (n-C12:0CoA) <=> 3-Oxotetradecanoyl-CoA + Coenzyme A | cytoplasm | 2.3.1.16 | HMPREF1444_RS05320 | -
acetyl-CoA C-acyltransferase (tetradecanoyl-CoA) (r) | Acetyl-CoA + Tetradecanoyl-CoA (n-C14:0CoA) <=> 3-oxopalmitoyl-CoA(4-) + Coenzyme A | cytoplasm | 2.3.1.16 | HMPREF1444_RS05320 | -
Acetyl Coenzyme A Acp Transacylase | acyl carrier protein + Acetyl-CoA <=> Acetyl-ACP + Coenzyme A | cytoplasm | 2.3.1.38 | HMPREF1444_RS05540 and HMPREF1444_RS07840 | -
Malonyl Coenzyme A-Acp Transacylase | acyl carrier protein + Malonyl-CoA <=> Coenzyme A + Malonyl-[acyl-carrier protein] | cytoplasm | 2.3.1.85 | HMPREF1444_RS07210 | -

Subsystem: Fatty acid oxidation